Fatty acid activation (endoplasmic reticular) in Homo sapiens (part 1 of 4)
Subsystem of ecModel (SysBioChalmers/EnzymeConstrained_humanModels), a genome-scale metabolic model of Homo sapiens. It holds 656 reactions and 6 genes.

- ATP + CoA + oleate → pmet_HMR_2959 in the endoplasmic reticulum. (arm), encoded by ACSL4 or ACSL3 or SLC27A2 or ACSL1 or ACSL5.
- 0.0095785 prot_O60488 [extracellular] + pmet_HMR_2959 [endoplasmic reticulum] → AMP [endoplasmic reticulum] + oleoyl-CoA [endoplasmic reticulum] + PPi [endoplasmic reticulum]. (No1), encoded by ACSL4.
- 0.0095785 prot_O95573 [extracellular] + pmet_HMR_2959 [endoplasmic reticulum] → AMP [endoplasmic reticulum] + oleoyl-CoA [endoplasmic reticulum] + PPi [endoplasmic reticulum]. (No2), encoded by ACSL3.
- 0.0095785 prot_O14975 [extracellular] + pmet_HMR_2959 [endoplasmic reticulum] → AMP [endoplasmic reticulum] + oleoyl-CoA [endoplasmic reticulum] + PPi [endoplasmic reticulum]. (No3), encoded by SLC27A2.
- 0.0095785 prot_P33121 [extracellular] + pmet_HMR_2959 [endoplasmic reticulum] → AMP [endoplasmic reticulum] + oleoyl-CoA [endoplasmic reticulum] + PPi [endoplasmic reticulum]. (No4), encoded by ACSL1.
- 0.0095785 prot_Q9ULC5 [extracellular] + pmet_HMR_2959 [endoplasmic reticulum] → AMP [endoplasmic reticulum] + oleoyl-CoA [endoplasmic reticulum] + PPi [endoplasmic reticulum]. (No5), encoded by ACSL5.
- AMP + lauroyl-CoA + PPi → pmet_HMR_2942 in the endoplasmic reticulum. (arm), encoded by ACSL4 or ACSL3 or SLC27A2 or ACSL1 or ACSL5.
- 0.00023148 prot_O60488 [extracellular] + pmet_HMR_2942 [endoplasmic reticulum] → ATP [endoplasmic reticulum] + CoA [endoplasmic reticulum] + lauric acid [endoplasmic reticulum]. (No1), encoded by ACSL4.
- ATP + CoA + lauric acid → pmet_HMR_2942_REV in the endoplasmic reticulum. (reversible) (arm), encoded by ACSL4 or ACSL3 or SLC27A2 or ACSL1 or ACSL5.
- 0.0095785 prot_O60488 [extracellular] + pmet_HMR_2942_REV [endoplasmic reticulum] → AMP [endoplasmic reticulum] + lauroyl-CoA [endoplasmic reticulum] + PPi [endoplasmic reticulum]. (reversible) (No1), encoded by ACSL4.
- 0.0095785 prot_O95573 [extracellular] + pmet_HMR_2942_REV [endoplasmic reticulum] → AMP [endoplasmic reticulum] + lauroyl-CoA [endoplasmic reticulum] + PPi [endoplasmic reticulum]. (reversible) (No2), encoded by ACSL3.
- 0.0095785 prot_O14975 [extracellular] + pmet_HMR_2942_REV [endoplasmic reticulum] → AMP [endoplasmic reticulum] + lauroyl-CoA [endoplasmic reticulum] + PPi [endoplasmic reticulum]. (reversible) (No3), encoded by SLC27A2.
- 0.0095785 prot_P33121 [extracellular] + pmet_HMR_2942_REV [endoplasmic reticulum] → AMP [endoplasmic reticulum] + lauroyl-CoA [endoplasmic reticulum] + PPi [endoplasmic reticulum]. (reversible) (No4), encoded by ACSL1.
- 0.0095785 prot_Q9ULC5 [extracellular] + pmet_HMR_2942_REV [endoplasmic reticulum] → AMP [endoplasmic reticulum] + lauroyl-CoA [endoplasmic reticulum] + PPi [endoplasmic reticulum]. (reversible) (No5), encoded by ACSL5.
- 0.00023148 prot_O95573 [extracellular] + pmet_HMR_2942 [endoplasmic reticulum] → ATP [endoplasmic reticulum] + CoA [endoplasmic reticulum] + lauric acid [endoplasmic reticulum]. (No2), encoded by ACSL3.
- 0.00023148 prot_O14975 [extracellular] + pmet_HMR_2942 [endoplasmic reticulum] → ATP [endoplasmic reticulum] + CoA [endoplasmic reticulum] + lauric acid [endoplasmic reticulum]. (No3), encoded by SLC27A2.
- 0.00023148 prot_P33121 [extracellular] + pmet_HMR_2942 [endoplasmic reticulum] → ATP [endoplasmic reticulum] + CoA [endoplasmic reticulum] + lauric acid [endoplasmic reticulum]. (No4), encoded by ACSL1.
- 0.00023148 prot_Q9ULC5 [extracellular] + pmet_HMR_2942 [endoplasmic reticulum] → ATP [endoplasmic reticulum] + CoA [endoplasmic reticulum] + lauric acid [endoplasmic reticulum]. (No5), encoded by ACSL5.
- AMP + PPi + tridecanoyl-CoA → pmet_HMR_2943 in the endoplasmic reticulum. (arm), encoded by ACSL4 or ACSL3 or SLC27A2 or ACSL1 or ACSL5.
- 0.00023148 prot_O60488 [extracellular] + pmet_HMR_2943 [endoplasmic reticulum] → ATP [endoplasmic reticulum] + CoA [endoplasmic reticulum] + tridecylic acid [endoplasmic reticulum]. (No1), encoded by ACSL4.
- ATP + CoA + tridecylic acid → pmet_HMR_2943_REV in the endoplasmic reticulum. (reversible) (arm), encoded by ACSL4 or ACSL3 or SLC27A2 or ACSL1 or ACSL5.
- 0.0095785 prot_O60488 [extracellular] + pmet_HMR_2943_REV [endoplasmic reticulum] → AMP [endoplasmic reticulum] + PPi [endoplasmic reticulum] + tridecanoyl-CoA [endoplasmic reticulum]. (reversible) (No1), encoded by ACSL4.
- 0.0095785 prot_O95573 [extracellular] + pmet_HMR_2943_REV [endoplasmic reticulum] → AMP [endoplasmic reticulum] + PPi [endoplasmic reticulum] + tridecanoyl-CoA [endoplasmic reticulum]. (reversible) (No2), encoded by ACSL3.
- 0.0095785 prot_O14975 [extracellular] + pmet_HMR_2943_REV [endoplasmic reticulum] → AMP [endoplasmic reticulum] + PPi [endoplasmic reticulum] + tridecanoyl-CoA [endoplasmic reticulum]. (reversible) (No3), encoded by SLC27A2.
- 0.0095785 prot_P33121 [extracellular] + pmet_HMR_2943_REV [endoplasmic reticulum] → AMP [endoplasmic reticulum] + PPi [endoplasmic reticulum] + tridecanoyl-CoA [endoplasmic reticulum]. (reversible) (No4), encoded by ACSL1.
- 0.0095785 prot_Q9ULC5 [extracellular] + pmet_HMR_2943_REV [endoplasmic reticulum] → AMP [endoplasmic reticulum] + PPi [endoplasmic reticulum] + tridecanoyl-CoA [endoplasmic reticulum]. (reversible) (No5), encoded by ACSL5.
- 0.00023148 prot_O95573 [extracellular] + pmet_HMR_2943 [endoplasmic reticulum] → ATP [endoplasmic reticulum] + CoA [endoplasmic reticulum] + tridecylic acid [endoplasmic reticulum]. (No2), encoded by ACSL3.
- 0.00023148 prot_O14975 [extracellular] + pmet_HMR_2943 [endoplasmic reticulum] → ATP [endoplasmic reticulum] + CoA [endoplasmic reticulum] + tridecylic acid [endoplasmic reticulum]. (No3), encoded by SLC27A2.
- 0.00023148 prot_P33121 [extracellular] + pmet_HMR_2943 [endoplasmic reticulum] → ATP [endoplasmic reticulum] + CoA [endoplasmic reticulum] + tridecylic acid [endoplasmic reticulum]. (No4), encoded by ACSL1.
- 0.00023148 prot_Q9ULC5 [extracellular] + pmet_HMR_2943 [endoplasmic reticulum] → ATP [endoplasmic reticulum] + CoA [endoplasmic reticulum] + tridecylic acid [endoplasmic reticulum]. (No5), encoded by ACSL5.
- AMP + myristoyl-CoA + PPi → pmet_HMR_2944 in the endoplasmic reticulum. (arm), encoded by ACSL4 or ACSL3 or SLC27A2 or ACSL1 or ACSL5.
- 0.00023148 prot_O60488 [extracellular] + pmet_HMR_2944 [endoplasmic reticulum] → ATP [endoplasmic reticulum] + CoA [endoplasmic reticulum] + myristic acid [endoplasmic reticulum]. (No1), encoded by ACSL4.
- ATP + CoA + myristic acid → pmet_HMR_2944_REV in the endoplasmic reticulum. (reversible) (arm), encoded by ACSL4 or ACSL3 or SLC27A2 or ACSL1 or ACSL5.
- 0.0095785 prot_O60488 [extracellular] + pmet_HMR_2944_REV [endoplasmic reticulum] → AMP [endoplasmic reticulum] + myristoyl-CoA [endoplasmic reticulum] + PPi [endoplasmic reticulum]. (reversible) (No1), encoded by ACSL4.
- 0.0095785 prot_O95573 [extracellular] + pmet_HMR_2944_REV [endoplasmic reticulum] → AMP [endoplasmic reticulum] + myristoyl-CoA [endoplasmic reticulum] + PPi [endoplasmic reticulum]. (reversible) (No2), encoded by ACSL3.
- 0.0095785 prot_O14975 [extracellular] + pmet_HMR_2944_REV [endoplasmic reticulum] → AMP [endoplasmic reticulum] + myristoyl-CoA [endoplasmic reticulum] + PPi [endoplasmic reticulum]. (reversible) (No3), encoded by SLC27A2.
- 0.0095785 prot_P33121 [extracellular] + pmet_HMR_2944_REV [endoplasmic reticulum] → AMP [endoplasmic reticulum] + myristoyl-CoA [endoplasmic reticulum] + PPi [endoplasmic reticulum]. (reversible) (No4), encoded by ACSL1.
- 0.0095785 prot_Q9ULC5 [extracellular] + pmet_HMR_2944_REV [endoplasmic reticulum] → AMP [endoplasmic reticulum] + myristoyl-CoA [endoplasmic reticulum] + PPi [endoplasmic reticulum]. (reversible) (No5), encoded by ACSL5.
- 0.00023148 prot_O95573 [extracellular] + pmet_HMR_2944 [endoplasmic reticulum] → ATP [endoplasmic reticulum] + CoA [endoplasmic reticulum] + myristic acid [endoplasmic reticulum]. (No2), encoded by ACSL3.
- 0.00023148 prot_O14975 [extracellular] + pmet_HMR_2944 [endoplasmic reticulum] → ATP [endoplasmic reticulum] + CoA [endoplasmic reticulum] + myristic acid [endoplasmic reticulum]. (No3), encoded by SLC27A2.
- 0.00023148 prot_P33121 [extracellular] + pmet_HMR_2944 [endoplasmic reticulum] → ATP [endoplasmic reticulum] + CoA [endoplasmic reticulum] + myristic acid [endoplasmic reticulum]. (No4), encoded by ACSL1.
- 0.00023148 prot_Q9ULC5 [extracellular] + pmet_HMR_2944 [endoplasmic reticulum] → ATP [endoplasmic reticulum] + CoA [endoplasmic reticulum] + myristic acid [endoplasmic reticulum]. (No5), encoded by ACSL5.
- 5-tetradecenoyl-CoA + AMP + PPi → pmet_HMR_2945 in the endoplasmic reticulum. (arm), encoded by ACSL4 or ACSL3 or SLC27A2 or ACSL1 or ACSL5.
- 0.00023148 prot_O60488 [extracellular] + pmet_HMR_2945 [endoplasmic reticulum] → ATP [endoplasmic reticulum] + CoA [endoplasmic reticulum] + physeteric acid [endoplasmic reticulum]. (No1), encoded by ACSL4.
- ATP + CoA + physeteric acid → pmet_HMR_2945_REV in the endoplasmic reticulum. (reversible) (arm), encoded by ACSL4 or ACSL3 or SLC27A2 or ACSL1 or ACSL5.
- 0.0095785 prot_O60488 [extracellular] + pmet_HMR_2945_REV [endoplasmic reticulum] → 5-tetradecenoyl-CoA [endoplasmic reticulum] + AMP [endoplasmic reticulum] + PPi [endoplasmic reticulum]. (reversible) (No1), encoded by ACSL4.
- 0.0095785 prot_O95573 [extracellular] + pmet_HMR_2945_REV [endoplasmic reticulum] → 5-tetradecenoyl-CoA [endoplasmic reticulum] + AMP [endoplasmic reticulum] + PPi [endoplasmic reticulum]. (reversible) (No2), encoded by ACSL3.
- 0.0095785 prot_O14975 [extracellular] + pmet_HMR_2945_REV [endoplasmic reticulum] → 5-tetradecenoyl-CoA [endoplasmic reticulum] + AMP [endoplasmic reticulum] + PPi [endoplasmic reticulum]. (reversible) (No3), encoded by SLC27A2.
- 0.0095785 prot_P33121 [extracellular] + pmet_HMR_2945_REV [endoplasmic reticulum] → 5-tetradecenoyl-CoA [endoplasmic reticulum] + AMP [endoplasmic reticulum] + PPi [endoplasmic reticulum]. (reversible) (No4), encoded by ACSL1.
- 0.0095785 prot_Q9ULC5 [extracellular] + pmet_HMR_2945_REV [endoplasmic reticulum] → 5-tetradecenoyl-CoA [endoplasmic reticulum] + AMP [endoplasmic reticulum] + PPi [endoplasmic reticulum]. (reversible) (No5), encoded by ACSL5.
- 0.00023148 prot_O95573 [extracellular] + pmet_HMR_2945 [endoplasmic reticulum] → ATP [endoplasmic reticulum] + CoA [endoplasmic reticulum] + physeteric acid [endoplasmic reticulum]. (No2), encoded by ACSL3.
- 0.00023148 prot_O14975 [extracellular] + pmet_HMR_2945 [endoplasmic reticulum] → ATP [endoplasmic reticulum] + CoA [endoplasmic reticulum] + physeteric acid [endoplasmic reticulum]. (No3), encoded by SLC27A2.
- 0.00023148 prot_P33121 [extracellular] + pmet_HMR_2945 [endoplasmic reticulum] → ATP [endoplasmic reticulum] + CoA [endoplasmic reticulum] + physeteric acid [endoplasmic reticulum]. (No4), encoded by ACSL1.
- 0.00023148 prot_Q9ULC5 [extracellular] + pmet_HMR_2945 [endoplasmic reticulum] → ATP [endoplasmic reticulum] + CoA [endoplasmic reticulum] + physeteric acid [endoplasmic reticulum]. (No5), encoded by ACSL5.
- (9E)-tetradecenoic acid + ATP + CoA → pmet_HMR_2946 in the endoplasmic reticulum. (arm), encoded by ACSL4 or ACSL3 or SLC27A2 or ACSL1 or ACSL5.
- 0.0095785 prot_O60488 [extracellular] + pmet_HMR_2946 [endoplasmic reticulum] → (9E)-tetradecenoyl-CoA [endoplasmic reticulum] + AMP [endoplasmic reticulum] + PPi [endoplasmic reticulum]. (No1), encoded by ACSL4.
- (9E)-tetradecenoyl-CoA + AMP + PPi → pmet_HMR_2946_REV in the endoplasmic reticulum. (reversible) (arm), encoded by ACSL4 or ACSL3 or SLC27A2 or ACSL1 or ACSL5.
- 0.00023148 prot_O60488 [extracellular] + pmet_HMR_2946_REV [endoplasmic reticulum] → (9E)-tetradecenoic acid [endoplasmic reticulum] + ATP [endoplasmic reticulum] + CoA [endoplasmic reticulum]. (reversible) (No1), encoded by ACSL4.
- 0.00023148 prot_O95573 [extracellular] + pmet_HMR_2946_REV [endoplasmic reticulum] → (9E)-tetradecenoic acid [endoplasmic reticulum] + ATP [endoplasmic reticulum] + CoA [endoplasmic reticulum]. (reversible) (No2), encoded by ACSL3.
- 0.00023148 prot_O14975 [extracellular] + pmet_HMR_2946_REV [endoplasmic reticulum] → (9E)-tetradecenoic acid [endoplasmic reticulum] + ATP [endoplasmic reticulum] + CoA [endoplasmic reticulum]. (reversible) (No3), encoded by SLC27A2.
- 0.00023148 prot_P33121 [extracellular] + pmet_HMR_2946_REV [endoplasmic reticulum] → (9E)-tetradecenoic acid [endoplasmic reticulum] + ATP [endoplasmic reticulum] + CoA [endoplasmic reticulum]. (reversible) (No4), encoded by ACSL1.
- 0.00023148 prot_Q9ULC5 [extracellular] + pmet_HMR_2946_REV [endoplasmic reticulum] → (9E)-tetradecenoic acid [endoplasmic reticulum] + ATP [endoplasmic reticulum] + CoA [endoplasmic reticulum]. (reversible) (No5), encoded by ACSL5.
- 0.0095785 prot_O95573 [extracellular] + pmet_HMR_2946 [endoplasmic reticulum] → (9E)-tetradecenoyl-CoA [endoplasmic reticulum] + AMP [endoplasmic reticulum] + PPi [endoplasmic reticulum]. (No2), encoded by ACSL3.
- 0.0095785 prot_O14975 [extracellular] + pmet_HMR_2946 [endoplasmic reticulum] → (9E)-tetradecenoyl-CoA [endoplasmic reticulum] + AMP [endoplasmic reticulum] + PPi [endoplasmic reticulum]. (No3), encoded by SLC27A2.
- 0.0095785 prot_P33121 [extracellular] + pmet_HMR_2946 [endoplasmic reticulum] → (9E)-tetradecenoyl-CoA [endoplasmic reticulum] + AMP [endoplasmic reticulum] + PPi [endoplasmic reticulum]. (No4), encoded by ACSL1.
- 0.0095785 prot_Q9ULC5 [extracellular] + pmet_HMR_2946 [endoplasmic reticulum] → (9E)-tetradecenoyl-CoA [endoplasmic reticulum] + AMP [endoplasmic reticulum] + PPi [endoplasmic reticulum]. (No5), encoded by ACSL5.
- (7Z)-tetradecenoic acid + ATP + CoA → pmet_HMR_2947 in the endoplasmic reticulum. (arm), encoded by ACSL4 or ACSL3 or SLC27A2 or ACSL1 or ACSL5.
- 0.0095785 prot_O60488 [extracellular] + pmet_HMR_2947 [endoplasmic reticulum] → (7Z)-tetradecenoyl-CoA [endoplasmic reticulum] + AMP [endoplasmic reticulum] + PPi [endoplasmic reticulum]. (No1), encoded by ACSL4.
- (7Z)-tetradecenoyl-CoA + AMP + PPi → pmet_HMR_2947_REV in the endoplasmic reticulum. (reversible) (arm), encoded by ACSL4 or ACSL3 or SLC27A2 or ACSL1 or ACSL5.
- 0.00023148 prot_O60488 [extracellular] + pmet_HMR_2947_REV [endoplasmic reticulum] → (7Z)-tetradecenoic acid [endoplasmic reticulum] + ATP [endoplasmic reticulum] + CoA [endoplasmic reticulum]. (reversible) (No1), encoded by ACSL4.
- 0.00023148 prot_O95573 [extracellular] + pmet_HMR_2947_REV [endoplasmic reticulum] → (7Z)-tetradecenoic acid [endoplasmic reticulum] + ATP [endoplasmic reticulum] + CoA [endoplasmic reticulum]. (reversible) (No2), encoded by ACSL3.
- 0.00023148 prot_O14975 [extracellular] + pmet_HMR_2947_REV [endoplasmic reticulum] → (7Z)-tetradecenoic acid [endoplasmic reticulum] + ATP [endoplasmic reticulum] + CoA [endoplasmic reticulum]. (reversible) (No3), encoded by SLC27A2.
- 0.00023148 prot_P33121 [extracellular] + pmet_HMR_2947_REV [endoplasmic reticulum] → (7Z)-tetradecenoic acid [endoplasmic reticulum] + ATP [endoplasmic reticulum] + CoA [endoplasmic reticulum]. (reversible) (No4), encoded by ACSL1.
- 0.00023148 prot_Q9ULC5 [extracellular] + pmet_HMR_2947_REV [endoplasmic reticulum] → (7Z)-tetradecenoic acid [endoplasmic reticulum] + ATP [endoplasmic reticulum] + CoA [endoplasmic reticulum]. (reversible) (No5), encoded by ACSL5.
- 0.0095785 prot_O95573 [extracellular] + pmet_HMR_2947 [endoplasmic reticulum] → (7Z)-tetradecenoyl-CoA [endoplasmic reticulum] + AMP [endoplasmic reticulum] + PPi [endoplasmic reticulum]. (No2), encoded by ACSL3.
- 0.0095785 prot_O14975 [extracellular] + pmet_HMR_2947 [endoplasmic reticulum] → (7Z)-tetradecenoyl-CoA [endoplasmic reticulum] + AMP [endoplasmic reticulum] + PPi [endoplasmic reticulum]. (No3), encoded by SLC27A2.
- 0.0095785 prot_P33121 [extracellular] + pmet_HMR_2947 [endoplasmic reticulum] → (7Z)-tetradecenoyl-CoA [endoplasmic reticulum] + AMP [endoplasmic reticulum] + PPi [endoplasmic reticulum]. (No4), encoded by ACSL1.
- 0.0095785 prot_Q9ULC5 [extracellular] + pmet_HMR_2947 [endoplasmic reticulum] → (7Z)-tetradecenoyl-CoA [endoplasmic reticulum] + AMP [endoplasmic reticulum] + PPi [endoplasmic reticulum]. (No5), encoded by ACSL5.
- AMP + pentadecanoyl-CoA + PPi → pmet_HMR_2948 in the endoplasmic reticulum. (arm), encoded by ACSL4 or ACSL3 or SLC27A2 or ACSL1 or ACSL5.
- 0.00023148 prot_O60488 [extracellular] + pmet_HMR_2948 [endoplasmic reticulum] → ATP [endoplasmic reticulum] + CoA [endoplasmic reticulum] + pentadecylic acid [endoplasmic reticulum]. (No1), encoded by ACSL4.
- ATP + CoA + pentadecylic acid → pmet_HMR_2948_REV in the endoplasmic reticulum. (reversible) (arm), encoded by ACSL4 or ACSL3 or SLC27A2 or ACSL1 or ACSL5.
- 0.0095785 prot_O60488 [extracellular] + pmet_HMR_2948_REV [endoplasmic reticulum] → AMP [endoplasmic reticulum] + pentadecanoyl-CoA [endoplasmic reticulum] + PPi [endoplasmic reticulum]. (reversible) (No1), encoded by ACSL4.
- 0.0095785 prot_O95573 [extracellular] + pmet_HMR_2948_REV [endoplasmic reticulum] → AMP [endoplasmic reticulum] + pentadecanoyl-CoA [endoplasmic reticulum] + PPi [endoplasmic reticulum]. (reversible) (No2), encoded by ACSL3.
- 0.0095785 prot_O14975 [extracellular] + pmet_HMR_2948_REV [endoplasmic reticulum] → AMP [endoplasmic reticulum] + pentadecanoyl-CoA [endoplasmic reticulum] + PPi [endoplasmic reticulum]. (reversible) (No3), encoded by SLC27A2.
- 0.0095785 prot_P33121 [extracellular] + pmet_HMR_2948_REV [endoplasmic reticulum] → AMP [endoplasmic reticulum] + pentadecanoyl-CoA [endoplasmic reticulum] + PPi [endoplasmic reticulum]. (reversible) (No4), encoded by ACSL1.
- 0.0095785 prot_Q9ULC5 [extracellular] + pmet_HMR_2948_REV [endoplasmic reticulum] → AMP [endoplasmic reticulum] + pentadecanoyl-CoA [endoplasmic reticulum] + PPi [endoplasmic reticulum]. (reversible) (No5), encoded by ACSL5.
- 0.00023148 prot_O95573 [extracellular] + pmet_HMR_2948 [endoplasmic reticulum] → ATP [endoplasmic reticulum] + CoA [endoplasmic reticulum] + pentadecylic acid [endoplasmic reticulum]. (No2), encoded by ACSL3.
- 0.00023148 prot_O14975 [extracellular] + pmet_HMR_2948 [endoplasmic reticulum] → ATP [endoplasmic reticulum] + CoA [endoplasmic reticulum] + pentadecylic acid [endoplasmic reticulum]. (No3), encoded by SLC27A2.
- 0.00023148 prot_P33121 [extracellular] + pmet_HMR_2948 [endoplasmic reticulum] → ATP [endoplasmic reticulum] + CoA [endoplasmic reticulum] + pentadecylic acid [endoplasmic reticulum]. (No4), encoded by ACSL1.
- 0.00023148 prot_Q9ULC5 [extracellular] + pmet_HMR_2948 [endoplasmic reticulum] → ATP [endoplasmic reticulum] + CoA [endoplasmic reticulum] + pentadecylic acid [endoplasmic reticulum]. (No5), encoded by ACSL5.
- AMP + palmitoyl-CoA + PPi → pmet_HMR_2949 in the endoplasmic reticulum. (arm), encoded by ACSL4 or ACSL3 or SLC27A2 or ACSL1 or ACSL5.
- 0.00023148 prot_O60488 [extracellular] + pmet_HMR_2949 [endoplasmic reticulum] → ATP [endoplasmic reticulum] + CoA [endoplasmic reticulum] + palmitate [endoplasmic reticulum]. (No1), encoded by ACSL4.
- ATP + CoA + palmitate → pmet_HMR_2949_REV in the endoplasmic reticulum. (reversible) (arm), encoded by ACSL4 or ACSL3 or SLC27A2 or ACSL1 or ACSL5.
- 0.0095785 prot_O60488 [extracellular] + pmet_HMR_2949_REV [endoplasmic reticulum] → AMP [endoplasmic reticulum] + palmitoyl-CoA [endoplasmic reticulum] + PPi [endoplasmic reticulum]. (reversible) (No1), encoded by ACSL4.
- 0.0095785 prot_O95573 [extracellular] + pmet_HMR_2949_REV [endoplasmic reticulum] → AMP [endoplasmic reticulum] + palmitoyl-CoA [endoplasmic reticulum] + PPi [endoplasmic reticulum]. (reversible) (No2), encoded by ACSL3.
- 0.0095785 prot_O14975 [extracellular] + pmet_HMR_2949_REV [endoplasmic reticulum] → AMP [endoplasmic reticulum] + palmitoyl-CoA [endoplasmic reticulum] + PPi [endoplasmic reticulum]. (reversible) (No3), encoded by SLC27A2.
- 0.0095785 prot_P33121 [extracellular] + pmet_HMR_2949_REV [endoplasmic reticulum] → AMP [endoplasmic reticulum] + palmitoyl-CoA [endoplasmic reticulum] + PPi [endoplasmic reticulum]. (reversible) (No4), encoded by ACSL1.
- 0.0095785 prot_Q9ULC5 [extracellular] + pmet_HMR_2949_REV [endoplasmic reticulum] → AMP [endoplasmic reticulum] + palmitoyl-CoA [endoplasmic reticulum] + PPi [endoplasmic reticulum]. (reversible) (No5), encoded by ACSL5.
- 0.00023148 prot_O95573 [extracellular] + pmet_HMR_2949 [endoplasmic reticulum] → ATP [endoplasmic reticulum] + CoA [endoplasmic reticulum] + palmitate [endoplasmic reticulum]. (No2), encoded by ACSL3.
- 0.00023148 prot_O14975 [extracellular] + pmet_HMR_2949 [endoplasmic reticulum] → ATP [endoplasmic reticulum] + CoA [endoplasmic reticulum] + palmitate [endoplasmic reticulum]. (No3), encoded by SLC27A2.
- 0.00023148 prot_P33121 [extracellular] + pmet_HMR_2949 [endoplasmic reticulum] → ATP [endoplasmic reticulum] + CoA [endoplasmic reticulum] + palmitate [endoplasmic reticulum]. (No4), encoded by ACSL1.
- 0.00023148 prot_Q9ULC5 [extracellular] + pmet_HMR_2949 [endoplasmic reticulum] → ATP [endoplasmic reticulum] + CoA [endoplasmic reticulum] + palmitate [endoplasmic reticulum]. (No5), encoded by ACSL5.
- 7-hexadecenoyl-CoA + AMP + PPi → pmet_HMR_2951 in the endoplasmic reticulum. (arm), encoded by ACSL4 or ACSL3 or SLC27A2 or ACSL1 or ACSL5.
- 0.00023148 prot_O60488 [extracellular] + pmet_HMR_2951 [endoplasmic reticulum] → 7-palmitoleic acid [endoplasmic reticulum] + ATP [endoplasmic reticulum] + CoA [endoplasmic reticulum]. (No1), encoded by ACSL4.
- 7-palmitoleic acid + ATP + CoA → pmet_HMR_2951_REV in the endoplasmic reticulum. (reversible) (arm), encoded by ACSL4 or ACSL3 or SLC27A2 or ACSL1 or ACSL5.
- 0.0095785 prot_O60488 [extracellular] + pmet_HMR_2951_REV [endoplasmic reticulum] → 7-hexadecenoyl-CoA [endoplasmic reticulum] + AMP [endoplasmic reticulum] + PPi [endoplasmic reticulum]. (reversible) (No1), encoded by ACSL4.
- 0.0095785 prot_O95573 [extracellular] + pmet_HMR_2951_REV [endoplasmic reticulum] → 7-hexadecenoyl-CoA [endoplasmic reticulum] + AMP [endoplasmic reticulum] + PPi [endoplasmic reticulum]. (reversible) (No2), encoded by ACSL3.
- 0.0095785 prot_O14975 [extracellular] + pmet_HMR_2951_REV [endoplasmic reticulum] → 7-hexadecenoyl-CoA [endoplasmic reticulum] + AMP [endoplasmic reticulum] + PPi [endoplasmic reticulum]. (reversible) (No3), encoded by SLC27A2.
- 0.0095785 prot_P33121 [extracellular] + pmet_HMR_2951_REV [endoplasmic reticulum] → 7-hexadecenoyl-CoA [endoplasmic reticulum] + AMP [endoplasmic reticulum] + PPi [endoplasmic reticulum]. (reversible) (No4), encoded by ACSL1.
- 0.0095785 prot_Q9ULC5 [extracellular] + pmet_HMR_2951_REV [endoplasmic reticulum] → 7-hexadecenoyl-CoA [endoplasmic reticulum] + AMP [endoplasmic reticulum] + PPi [endoplasmic reticulum]. (reversible) (No5), encoded by ACSL5.
- 0.00023148 prot_O95573 [extracellular] + pmet_HMR_2951 [endoplasmic reticulum] → 7-palmitoleic acid [endoplasmic reticulum] + ATP [endoplasmic reticulum] + CoA [endoplasmic reticulum]. (No2), encoded by ACSL3.
- 0.00023148 prot_O14975 [extracellular] + pmet_HMR_2951 [endoplasmic reticulum] → 7-palmitoleic acid [endoplasmic reticulum] + ATP [endoplasmic reticulum] + CoA [endoplasmic reticulum]. (No3), encoded by SLC27A2.
- 0.00023148 prot_P33121 [extracellular] + pmet_HMR_2951 [endoplasmic reticulum] → 7-palmitoleic acid [endoplasmic reticulum] + ATP [endoplasmic reticulum] + CoA [endoplasmic reticulum]. (No4), encoded by ACSL1.
- 0.00023148 prot_Q9ULC5 [extracellular] + pmet_HMR_2951 [endoplasmic reticulum] → 7-palmitoleic acid [endoplasmic reticulum] + ATP [endoplasmic reticulum] + CoA [endoplasmic reticulum]. (No5), encoded by ACSL5.
- AMP + palmitoleoyl-CoA + PPi → pmet_HMR_2952 in the endoplasmic reticulum. (arm), encoded by ACSL4 or ACSL3 or SLC27A2 or ACSL1 or ACSL5.
- 0.00023148 prot_O60488 [extracellular] + pmet_HMR_2952 [endoplasmic reticulum] → ATP [endoplasmic reticulum] + CoA [endoplasmic reticulum] + palmitolate [endoplasmic reticulum]. (No1), encoded by ACSL4.
- ATP + CoA + palmitolate → pmet_HMR_2952_REV in the endoplasmic reticulum. (reversible) (arm), encoded by ACSL4 or ACSL3 or SLC27A2 or ACSL1 or ACSL5.
- 0.0095785 prot_O60488 [extracellular] + pmet_HMR_2952_REV [endoplasmic reticulum] → AMP [endoplasmic reticulum] + palmitoleoyl-CoA [endoplasmic reticulum] + PPi [endoplasmic reticulum]. (reversible) (No1), encoded by ACSL4.
- 0.0095785 prot_O95573 [extracellular] + pmet_HMR_2952_REV [endoplasmic reticulum] → AMP [endoplasmic reticulum] + palmitoleoyl-CoA [endoplasmic reticulum] + PPi [endoplasmic reticulum]. (reversible) (No2), encoded by ACSL3.
- 0.0095785 prot_O14975 [extracellular] + pmet_HMR_2952_REV [endoplasmic reticulum] → AMP [endoplasmic reticulum] + palmitoleoyl-CoA [endoplasmic reticulum] + PPi [endoplasmic reticulum]. (reversible) (No3), encoded by SLC27A2.
- 0.0095785 prot_P33121 [extracellular] + pmet_HMR_2952_REV [endoplasmic reticulum] → AMP [endoplasmic reticulum] + palmitoleoyl-CoA [endoplasmic reticulum] + PPi [endoplasmic reticulum]. (reversible) (No4), encoded by ACSL1.
- 0.0095785 prot_Q9ULC5 [extracellular] + pmet_HMR_2952_REV [endoplasmic reticulum] → AMP [endoplasmic reticulum] + palmitoleoyl-CoA [endoplasmic reticulum] + PPi [endoplasmic reticulum]. (reversible) (No5), encoded by ACSL5.
- 0.00023148 prot_O95573 [extracellular] + pmet_HMR_2952 [endoplasmic reticulum] → ATP [endoplasmic reticulum] + CoA [endoplasmic reticulum] + palmitolate [endoplasmic reticulum]. (No2), encoded by ACSL3.
- 0.00023148 prot_O14975 [extracellular] + pmet_HMR_2952 [endoplasmic reticulum] → ATP [endoplasmic reticulum] + CoA [endoplasmic reticulum] + palmitolate [endoplasmic reticulum]. (No3), encoded by SLC27A2.
- 0.00023148 prot_P33121 [extracellular] + pmet_HMR_2952 [endoplasmic reticulum] → ATP [endoplasmic reticulum] + CoA [endoplasmic reticulum] + palmitolate [endoplasmic reticulum]. (No4), encoded by ACSL1.
- 0.00023148 prot_Q9ULC5 [extracellular] + pmet_HMR_2952 [endoplasmic reticulum] → ATP [endoplasmic reticulum] + CoA [endoplasmic reticulum] + palmitolate [endoplasmic reticulum]. (No5), encoded by ACSL5.
- AMP + heptadecanoyl-CoA + PPi → pmet_HMR_2954 in the endoplasmic reticulum. (arm), encoded by ACSL4 or ACSL3 or SLC27A2 or ACSL1 or ACSL5.
- 0.00023148 prot_O60488 [extracellular] + pmet_HMR_2954 [endoplasmic reticulum] → ATP [endoplasmic reticulum] + CoA [endoplasmic reticulum] + margaric acid [endoplasmic reticulum]. (No1), encoded by ACSL4.
- ATP + CoA + margaric acid → pmet_HMR_2954_REV in the endoplasmic reticulum. (reversible) (arm), encoded by ACSL4 or ACSL3 or SLC27A2 or ACSL1 or ACSL5.
- 0.0095785 prot_O60488 [extracellular] + pmet_HMR_2954_REV [endoplasmic reticulum] → AMP [endoplasmic reticulum] + heptadecanoyl-CoA [endoplasmic reticulum] + PPi [endoplasmic reticulum]. (reversible) (No1), encoded by ACSL4.
- 0.0095785 prot_O95573 [extracellular] + pmet_HMR_2954_REV [endoplasmic reticulum] → AMP [endoplasmic reticulum] + heptadecanoyl-CoA [endoplasmic reticulum] + PPi [endoplasmic reticulum]. (reversible) (No2), encoded by ACSL3.
- 0.0095785 prot_O14975 [extracellular] + pmet_HMR_2954_REV [endoplasmic reticulum] → AMP [endoplasmic reticulum] + heptadecanoyl-CoA [endoplasmic reticulum] + PPi [endoplasmic reticulum]. (reversible) (No3), encoded by SLC27A2.
- 0.0095785 prot_P33121 [extracellular] + pmet_HMR_2954_REV [endoplasmic reticulum] → AMP [endoplasmic reticulum] + heptadecanoyl-CoA [endoplasmic reticulum] + PPi [endoplasmic reticulum]. (reversible) (No4), encoded by ACSL1.
- 0.0095785 prot_Q9ULC5 [extracellular] + pmet_HMR_2954_REV [endoplasmic reticulum] → AMP [endoplasmic reticulum] + heptadecanoyl-CoA [endoplasmic reticulum] + PPi [endoplasmic reticulum]. (reversible) (No5), encoded by ACSL5.
- 0.00023148 prot_O95573 [extracellular] + pmet_HMR_2954 [endoplasmic reticulum] → ATP [endoplasmic reticulum] + CoA [endoplasmic reticulum] + margaric acid [endoplasmic reticulum]. (No2), encoded by ACSL3.
- 0.00023148 prot_O14975 [extracellular] + pmet_HMR_2954 [endoplasmic reticulum] → ATP [endoplasmic reticulum] + CoA [endoplasmic reticulum] + margaric acid [endoplasmic reticulum]. (No3), encoded by SLC27A2.
- 0.00023148 prot_P33121 [extracellular] + pmet_HMR_2954 [endoplasmic reticulum] → ATP [endoplasmic reticulum] + CoA [endoplasmic reticulum] + margaric acid [endoplasmic reticulum]. (No4), encoded by ACSL1.
- 0.00023148 prot_Q9ULC5 [extracellular] + pmet_HMR_2954 [endoplasmic reticulum] → ATP [endoplasmic reticulum] + CoA [endoplasmic reticulum] + margaric acid [endoplasmic reticulum]. (No5), encoded by ACSL5.
- (10Z)-heptadecenoic acid + ATP + CoA → pmet_HMR_2955 in the endoplasmic reticulum. (arm), encoded by ACSL4 or ACSL3 or SLC27A2 or ACSL1 or ACSL5.
- 0.0095785 prot_O60488 [extracellular] + pmet_HMR_2955 [endoplasmic reticulum] → (10Z)-heptadecenoyl-CoA [endoplasmic reticulum] + AMP [endoplasmic reticulum] + PPi [endoplasmic reticulum]. (No1), encoded by ACSL4.
- (10Z)-heptadecenoyl-CoA + AMP + PPi → pmet_HMR_2955_REV in the endoplasmic reticulum. (reversible) (arm), encoded by ACSL4 or ACSL3 or SLC27A2 or ACSL1 or ACSL5.
- 0.00023148 prot_O60488 [extracellular] + pmet_HMR_2955_REV [endoplasmic reticulum] → (10Z)-heptadecenoic acid [endoplasmic reticulum] + ATP [endoplasmic reticulum] + CoA [endoplasmic reticulum]. (reversible) (No1), encoded by ACSL4.
- 0.00023148 prot_O95573 [extracellular] + pmet_HMR_2955_REV [endoplasmic reticulum] → (10Z)-heptadecenoic acid [endoplasmic reticulum] + ATP [endoplasmic reticulum] + CoA [endoplasmic reticulum]. (reversible) (No2), encoded by ACSL3.
- 0.00023148 prot_O14975 [extracellular] + pmet_HMR_2955_REV [endoplasmic reticulum] → (10Z)-heptadecenoic acid [endoplasmic reticulum] + ATP [endoplasmic reticulum] + CoA [endoplasmic reticulum]. (reversible) (No3), encoded by SLC27A2.
- 0.00023148 prot_P33121 [extracellular] + pmet_HMR_2955_REV [endoplasmic reticulum] → (10Z)-heptadecenoic acid [endoplasmic reticulum] + ATP [endoplasmic reticulum] + CoA [endoplasmic reticulum]. (reversible) (No4), encoded by ACSL1.
- 0.00023148 prot_Q9ULC5 [extracellular] + pmet_HMR_2955_REV [endoplasmic reticulum] → (10Z)-heptadecenoic acid [endoplasmic reticulum] + ATP [endoplasmic reticulum] + CoA [endoplasmic reticulum]. (reversible) (No5), encoded by ACSL5.
- 0.0095785 prot_O95573 [extracellular] + pmet_HMR_2955 [endoplasmic reticulum] → (10Z)-heptadecenoyl-CoA [endoplasmic reticulum] + AMP [endoplasmic reticulum] + PPi [endoplasmic reticulum]. (No2), encoded by ACSL3.
- 0.0095785 prot_O14975 [extracellular] + pmet_HMR_2955 [endoplasmic reticulum] → (10Z)-heptadecenoyl-CoA [endoplasmic reticulum] + AMP [endoplasmic reticulum] + PPi [endoplasmic reticulum]. (No3), encoded by SLC27A2.
- 0.0095785 prot_P33121 [extracellular] + pmet_HMR_2955 [endoplasmic reticulum] → (10Z)-heptadecenoyl-CoA [endoplasmic reticulum] + AMP [endoplasmic reticulum] + PPi [endoplasmic reticulum]. (No4), encoded by ACSL1.
- 0.0095785 prot_Q9ULC5 [extracellular] + pmet_HMR_2955 [endoplasmic reticulum] → (10Z)-heptadecenoyl-CoA [endoplasmic reticulum] + AMP [endoplasmic reticulum] + PPi [endoplasmic reticulum]. (No5), encoded by ACSL5.
- 9-heptadecenoyl-CoA + AMP + PPi → pmet_HMR_2956 in the endoplasmic reticulum. (arm), encoded by ACSL4 or ACSL3 or SLC27A2 or ACSL1 or ACSL5.
- 0.00023148 prot_O60488 [extracellular] + pmet_HMR_2956 [endoplasmic reticulum] → 9-heptadecylenic acid [endoplasmic reticulum] + ATP [endoplasmic reticulum] + CoA [endoplasmic reticulum]. (No1), encoded by ACSL4.
- 9-heptadecylenic acid + ATP + CoA → pmet_HMR_2956_REV in the endoplasmic reticulum. (reversible) (arm), encoded by ACSL4 or ACSL3 or SLC27A2 or ACSL1 or ACSL5.
- 0.0095785 prot_O60488 [extracellular] + pmet_HMR_2956_REV [endoplasmic reticulum] → 9-heptadecenoyl-CoA [endoplasmic reticulum] + AMP [endoplasmic reticulum] + PPi [endoplasmic reticulum]. (reversible) (No1), encoded by ACSL4.
- 0.0095785 prot_O95573 [extracellular] + pmet_HMR_2956_REV [endoplasmic reticulum] → 9-heptadecenoyl-CoA [endoplasmic reticulum] + AMP [endoplasmic reticulum] + PPi [endoplasmic reticulum]. (reversible) (No2), encoded by ACSL3.
- 0.0095785 prot_O14975 [extracellular] + pmet_HMR_2956_REV [endoplasmic reticulum] → 9-heptadecenoyl-CoA [endoplasmic reticulum] + AMP [endoplasmic reticulum] + PPi [endoplasmic reticulum]. (reversible) (No3), encoded by SLC27A2.
- 0.0095785 prot_P33121 [extracellular] + pmet_HMR_2956_REV [endoplasmic reticulum] → 9-heptadecenoyl-CoA [endoplasmic reticulum] + AMP [endoplasmic reticulum] + PPi [endoplasmic reticulum]. (reversible) (No4), encoded by ACSL1.
- 0.0095785 prot_Q9ULC5 [extracellular] + pmet_HMR_2956_REV [endoplasmic reticulum] → 9-heptadecenoyl-CoA [endoplasmic reticulum] + AMP [endoplasmic reticulum] + PPi [endoplasmic reticulum]. (reversible) (No5), encoded by ACSL5.
- 0.00023148 prot_O95573 [extracellular] + pmet_HMR_2956 [endoplasmic reticulum] → 9-heptadecylenic acid [endoplasmic reticulum] + ATP [endoplasmic reticulum] + CoA [endoplasmic reticulum]. (No2), encoded by ACSL3.
- 0.00023148 prot_O14975 [extracellular] + pmet_HMR_2956 [endoplasmic reticulum] → 9-heptadecylenic acid [endoplasmic reticulum] + ATP [endoplasmic reticulum] + CoA [endoplasmic reticulum]. (No3), encoded by SLC27A2.
- 0.00023148 prot_P33121 [extracellular] + pmet_HMR_2956 [endoplasmic reticulum] → 9-heptadecylenic acid [endoplasmic reticulum] + ATP [endoplasmic reticulum] + CoA [endoplasmic reticulum]. (No4), encoded by ACSL1.
- 0.00023148 prot_Q9ULC5 [extracellular] + pmet_HMR_2956 [endoplasmic reticulum] → 9-heptadecylenic acid [endoplasmic reticulum] + ATP [endoplasmic reticulum] + CoA [endoplasmic reticulum]. (No5), encoded by ACSL5.
- AMP + PPi + stearoyl-CoA → pmet_HMR_2957 in the endoplasmic reticulum. (arm), encoded by ACSL4 or ACOT2 or ACSL3 or SLC27A2 or ACSL1 or ACSL5.
- 0.00023148 prot_O60488 [extracellular] + pmet_HMR_2957 [endoplasmic reticulum] → ATP [endoplasmic reticulum] + CoA [endoplasmic reticulum] + stearate [endoplasmic reticulum]. (No1), encoded by ACSL4.
- ATP + CoA + stearate → pmet_HMR_2957_REV in the endoplasmic reticulum. (reversible) (arm), encoded by ACSL4 or ACOT2 or ACSL3 or SLC27A2 or ACSL1 or ACSL5.
- 0.0095785 prot_O60488 [extracellular] + pmet_HMR_2957_REV [endoplasmic reticulum] → AMP [endoplasmic reticulum] + PPi [endoplasmic reticulum] + stearoyl-CoA [endoplasmic reticulum]. (reversible) (No1), encoded by ACSL4.
- 8.4175e-07 prot_P49753 [extracellular] + pmet_HMR_2957_REV [endoplasmic reticulum] → AMP [endoplasmic reticulum] + PPi [endoplasmic reticulum] + stearoyl-CoA [endoplasmic reticulum]. (reversible) (No2), encoded by ACOT2.
- 0.0095785 prot_O95573 [extracellular] + pmet_HMR_2957_REV [endoplasmic reticulum] → AMP [endoplasmic reticulum] + PPi [endoplasmic reticulum] + stearoyl-CoA [endoplasmic reticulum]. (reversible) (No3), encoded by ACSL3.